Path2Models BMID000000141341: Pentose and glucuronate interconversions
Organism: Bordetella parapertussis (strain 12822 / ATCC BAA-587 / NCTC 13253)
4 reactions and 11 genes.
The model assigns no subsystems; reactions are grouped by the KEGG pathway of their KEGG reaction, so a group may be only a fragment of its pathway. Arrows are two-way because the pipeline did not curate directions.

- D-xylulose 5-phosphate(2-) <-> D-ribulose 5-phosphate(2-) in the intracellular. D-Ribulose-5-phosphate 3-epimerase (EC 5.1.3.1), encoded by BPP4154 or MetaCyc_BPP4154_MONOMER.
- H(+) + diphosphate(3-) + UDP-D-glucose(2-) <-> H(+) + UTP (3-) + alpha-D-glucose 1-phosphate(2-) in the intracellular. UTP:alpha-D-glucose-1-phosphate uridylyltransferase (EC 2.7.7.9), encoded by BPP3556 or MetaCyc_BPP3556_MONOMER.
- H2O + UDP-D-glucose(2-) + 2 NAD(+) <-> 3 H(+) + 2 NADH(2-) + UDP-alpha-D-glucuronate(3-) in the intracellular. UDP-glucose:NAD+ 6-oxidoreductase (EC 1.1.1.22), encoded by BPP4227 or MetaCyc_BPP4227_MONOMER.
- H2O + NADP(+) + 2,5-dioxopentanoate <-> 2 H(+) + 2-oxoglutarate + NADPH in the intracellular. 2,5-dioxopentanoate:NADP+ 5-oxidoreductase (EC 1.2.1.-, 1.2.1.26, 1.2.1.3), encoded by BPP0670 or BPP1323 or BPP2166 or BPP4173 or BPP4379.

Genes: BPP4154, MetaCyc_BPP4154_MONOMER, BPP3556, MetaCyc_BPP3556_MONOMER, BPP4227, MetaCyc_BPP4227_MONOMER, BPP0670, BPP1323, BPP2166, BPP4173, BPP4379